One subsystem of AGORA2 Escherichia coli MP021017 1, a genome-scale metabolic model of Escherichia coli MP021017 1, version 2.01: 18 reactions and 9 genes.

1. Hydrolysis of L-alanyl-L-aspartate, EC 3.4.11.23
   L-alanyl-L-aspartate + H2O <-> L-alanine + L-aspartate  (cytosol)
   Genes: ECMP0210171_RS01890 or ECMP0210171_RS25250 or ECMP0210171_RS14710 or ECMP0210171_RS05545 or ECMP0210171_RS03370 or ECMP0210171_RS05000 or (WP_000133591.1 or ECMP0210171_RS15300) or (ECMP0210171_RS00615 or ECMP0210171_RS05000)

2. Hydrolysis of L-alanyl-L-glutamine, EC 3.4.11.23
   L-alanyl-L-glutamine + H2O <-> L-alanine + L-glutamine  (cytosol)
   Genes: ECMP0210171_RS01890 or ECMP0210171_RS25250 or ECMP0210171_RS14710 or ECMP0210171_RS05545 or ECMP0210171_RS03370 or ECMP0210171_RS05000 or (WP_000133591.1 or ECMP0210171_RS15300) or (ECMP0210171_RS00615 or ECMP0210171_RS05000)

3. Hydrolysis of L-alanyl-L-glutamate, EC 3.4.11.23
   L-alanyl-L-glutamate + H2O <-> L-alanine + L-glutamate  (cytosol)
   Genes: ECMP0210171_RS01890 or ECMP0210171_RS25250 or ECMP0210171_RS14710 or ECMP0210171_RS05545 or ECMP0210171_RS03370 or ECMP0210171_RS05000 or (ECMP0210171_RS15300 or WP_000133591.1) or (ECMP0210171_RS00615 or ECMP0210171_RS05000)

4. Hydrolysis of L-alanylglycine, EC 3.4.11.23
   L-alanylglycine + H2O <-> L-alanine + Glycine  (cytosol)
   Genes: ECMP0210171_RS01890 or ECMP0210171_RS25250 or ECMP0210171_RS14710 or ECMP0210171_RS05545 or ECMP0210171_RS03370 or ECMP0210171_RS05000 or (ECMP0210171_RS15300 or WP_000133591.1) or (ECMP0210171_RS05000 or ECMP0210171_RS00615)

5. Hydrolysis of L-alanyl-L-histidine, EC 3.4.11.23
   L-alanyl-L-histidine + H2O <-> L-alanine + L-histidine  (cytosol)
   Genes: ECMP0210171_RS01890 or ECMP0210171_RS25250 or ECMP0210171_RS14710 or ECMP0210171_RS05545 or ECMP0210171_RS03370 or ECMP0210171_RS05000 or (ECMP0210171_RS15300 or WP_000133591.1) or (ECMP0210171_RS00615 or ECMP0210171_RS05000)

6. Hydrolysis of L-alanyl-L-leucine, EC 3.4.11.23
   L-alanyl-L-leucine + H2O <-> L-alanine + L-leucine  (cytosol)
   Genes: ECMP0210171_RS01890 or ECMP0210171_RS25250 or ECMP0210171_RS14710 or ECMP0210171_RS05545 or ECMP0210171_RS03370 or ECMP0210171_RS05000 or (WP_000133591.1 or ECMP0210171_RS15300) or (ECMP0210171_RS05000 or ECMP0210171_RS00615)

7. Hydrolysis of L-alanyl-L-threonine, EC 3.4.11.23
   L-alanyl-L-threonine + H2O <-> L-alanine + L-threonine  (cytosol)
   Genes: ECMP0210171_RS01890 or ECMP0210171_RS25250 or ECMP0210171_RS14710 or ECMP0210171_RS05545 or ECMP0210171_RS03370 or ECMP0210171_RS05000 or (ECMP0210171_RS15300 or WP_000133591.1) or (ECMP0210171_RS05000 or ECMP0210171_RS00615)

8. Hydrolysis of L-methionyl-L-alanine, EC 3.4.11.23
   H2O + L-methionyl-L-alanine <-> L-alanine + L-methionine  (cytosol)
   Genes: ECMP0210171_RS01890 or ECMP0210171_RS25250 or ECMP0210171_RS14710 or ECMP0210171_RS05545 or ECMP0210171_RS03370 or ECMP0210171_RS05000 or (ECMP0210171_RS15300 or WP_000133591.1) or (ECMP0210171_RS00615 or ECMP0210171_RS05000)

9. Hydrolysis of Glycyl-L-methionine, EC 3.4.11.23
   Glycyl-L-methionine + H2O <-> Glycine + L-methionine  (cytosol)
   Genes: ECMP0210171_RS01890 or ECMP0210171_RS25250 or ECMP0210171_RS14710 or ECMP0210171_RS05545 or ECMP0210171_RS03370 or ECMP0210171_RS05000 or (ECMP0210171_RS15300 or WP_000133591.1) or (ECMP0210171_RS00615 or ECMP0210171_RS05000)

10. Hydrolysis of Glycyl-L-asparagine, EC 3.4.11.23
   Glycyl-L-asparagine + H2O <-> L-asparagine + Glycine  (cytosol)
   Genes: ECMP0210171_RS01890 or ECMP0210171_RS25250 or ECMP0210171_RS14710 or ECMP0210171_RS05545 or ECMP0210171_RS03370 or ECMP0210171_RS05000 or (ECMP0210171_RS15300 or WP_000133591.1) or (ECMP0210171_RS05000 or ECMP0210171_RS00615)

11. Hydrolysis of Glycyl-L-aspartate, EC 3.4.11.23
   Glycyl-L-aspartate + H2O <-> L-aspartate + Glycine  (cytosol)
   Genes: ECMP0210171_RS01890 or ECMP0210171_RS25250 or ECMP0210171_RS14710 or ECMP0210171_RS05545 or ECMP0210171_RS03370 or ECMP0210171_RS05000 or (ECMP0210171_RS15300 or WP_000133591.1) or (ECMP0210171_RS05000 or ECMP0210171_RS00615)

12. Hydrolysis of Glycyl-L-glutamine, EC 3.4.11.23
   Glycyl-L-glutamine + H2O <-> L-glutamine + Glycine  (cytosol)
   Genes: ECMP0210171_RS01890 or ECMP0210171_RS25250 or ECMP0210171_RS14710 or ECMP0210171_RS05545 or ECMP0210171_RS03370 or ECMP0210171_RS05000 or (WP_000133591.1 or ECMP0210171_RS15300) or (ECMP0210171_RS05000 or ECMP0210171_RS00615)

13. Hydrolysis of Glycyl-L-glutamate, EC 3.4.11.23
   Glycyl-L-glutamate + H2O <-> L-glutamate + Glycine  (cytosol)
   Genes: ECMP0210171_RS01890 or ECMP0210171_RS25250 or ECMP0210171_RS14710 or ECMP0210171_RS05545 or ECMP0210171_RS03370 or ECMP0210171_RS05000 or (ECMP0210171_RS15300 or WP_000133591.1) or (ECMP0210171_RS05000 or ECMP0210171_RS00615)

14. Hydrolysis of Glycylleucine, EC 3.4.11.2
   Glycylleucine + H2O <-> Glycine + L-leucine  (cytosol)
   Genes: ECMP0210171_RS01890 or ECMP0210171_RS25250 or ECMP0210171_RS14710 or ECMP0210171_RS05545 or ECMP0210171_RS03370 or ECMP0210171_RS05000 or (ECMP0210171_RS15300 or WP_000133591.1) or (ECMP0210171_RS00615 or ECMP0210171_RS05000)

15. Hydrolysis of Glycylphenylalanine, EC 3.4.11.2
   Glycylphenylalanine + H2O <-> Glycine + L-phenylalanine  (cytosol)
   Genes: ECMP0210171_RS01890 or ECMP0210171_RS25250 or ECMP0210171_RS14710 or ECMP0210171_RS05545 or ECMP0210171_RS03370 or ECMP0210171_RS05000 or (ECMP0210171_RS15300 or WP_000133591.1) or (ECMP0210171_RS05000 or ECMP0210171_RS00615)

16. Hydrolysis of Prolylglycine, EC 3.4.13.18
   Glycylproline + H2O <-> Glycine + L-proline  (cytosol)
   Genes: ECMP0210171_RS01890 or ECMP0210171_RS25250 or ECMP0210171_RS14710 or ECMP0210171_RS05545 or ECMP0210171_RS03370 or ECMP0210171_RS05000 or (ECMP0210171_RS15300 or WP_000133591.1) or (ECMP0210171_RS00615 or ECMP0210171_RS05000)

17. Hydrolysis of Glycyl-L-tyrosine, EC 3.4.11.23
   Glycyl-L-tyrosine + H2O <-> Glycine + L-tyrosine  (cytosol)
   Genes: ECMP0210171_RS01890 or ECMP0210171_RS25250 or ECMP0210171_RS14710 or ECMP0210171_RS05545 or ECMP0210171_RS03370 or ECMP0210171_RS05000 or (WP_000133591.1 or ECMP0210171_RS15300) or (ECMP0210171_RS00615 or ECMP0210171_RS05000)

18. Gly-Cys aminopeptidase
   Gly-Cys + H2O -> L-cysteine + Glycine  (cytosol)
   Genes: ECMP0210171_RS01890 or ECMP0210171_RS25250 or ECMP0210171_RS14710 or ECMP0210171_RS05545 or ECMP0210171_RS03370 or ECMP0210171_RS05000 or (ECMP0210171_RS15300 or WP_000133591.1) or (ECMP0210171_RS05000 or ECMP0210171_RS00615)

Subsystem: Peptide metabolism